One subsystem of . (ModelSEED/MicrobiomeNotebooks), a genome-scale metabolic model of Ruminococcus bromii: 5 reactions and 5 genes.
The model file names no subsystems; reactions are grouped by the subsystem or pathway that their identifiers have in BiGG, VMH, KEGG or MetaCyc, so a group may be only a fragment of its pathway.

1. sedoheptulose-7-phosphate:D-glyceraldehyde-3-phosphate glyceronetransferase, EC 2.2.1.2
   D-fructose-6-phosphate + D-Erythrose4-phosphate -> Glyceraldehyde3-phosphate + Sedoheptulose7-phosphate  (cytosol)

2. Sedoheptulose-7-phosphate:D-glyceraldehyde-3-phosphate glycolaldehyde transferase, EC 2.2.1.1
   Glyceraldehyde3-phosphate + Sedoheptulose7-phosphate <-> ribose-5-phosphate + D-Xylulose5-phosphate  (cytosol)
   Genes: GDHELL_04680 or GDHELL_04675 or GDHELL_04680

3. D-ribose-5-phosphate aldose-ketose-isomerase, EC 5.3.1.6
   ribose-5-phosphate <-> D-Ribulose5-phosphate  (cytosol)
   Genes: GDHELL_01815

4. D-Ribulose-5-phosphate 3-epimerase, EC 5.1.3.1
   D-Ribulose5-phosphate <-> D-Xylulose5-phosphate  (cytosol)
   Genes: GDHELL_05725

5. ATP:D-ribose-5-phosphate diphosphotransferase, EC 2.7.6.1
   ATP + ribose-5-phosphate <-> AMP + H+ + PRPP  (cytosol)
   Genes: GDHELL_05230

Subsystem: Pentose phosphate pathway